AGORA2 Klebsiella pneumoniae VAKPC297: Geraniol degradation
Organism: Klebsiella pneumoniae VAKPC297
3 reactions and 11 genes.
Reactions are grouped by the subsystem they have in other AGORA2 strains.

1. geranyl-diphosphate diphosphate-lyase [(3R)-linalool-forming] (GDPDPL)
   Geranyl diphosphate + H2O <-> (3R)-Linalool + Diphosphate  (cytoplasm)
   Genes: HK45_RS24140 or WP_020314775.1

2. geranial:NAD+ oxidoreductase (GRNLOR)
   H2O + NAD+ + trans-Citral <-> Geranic acid + 2 H+ + NADH  (cytoplasm)
   Genes: HK45_RS19915 or WP_002920570.1 or WP_002913227.1 or WP_002905425.1 or HK45_RS06150

3. 3-hydroxy-5-methylhex-4-enoyl-CoA:NAD+ oxidoreductase (HMHOR)
   3-Hydroxy-5-methylhex-4-enoyl-CoA + NAD+ <-> 5-Methyl-3-oxo-4-hexenoyl-CoA + H+ + NADH  (cytoplasm)
   Genes: HK45_RS21200 or HK45_RS26660 or HK45_RS20515 or WP_071526697.1